# Pentose phosphate pathway - Rhodococcus erythropolis BG43
KEGG pathway reb00030
Organism: Rhodococcus erythropolis BG43 (Prokaryotes > Bacteria > Actinomycetota > Rhodococcus)
The steps and any description are KEGG's general ones. This genome's genes are matched to them by orthology.
Class: Metabolism > Carbohydrate metabolism

The pentose phosphate pathway is a process of glucose turnover that produces NADPH as reducing equivalents and pentoses as essential parts of nucleotides. There are two different phases in the pathway. One is irreversible oxidative phase in which glucose-6P is converted to ribulose-5P by oxidative decarboxylation, and NADPH is generated. The other is reversible non-oxidative phase in which phosphorylated sugars are interconverted to generate xylulose-5P, ribulose-5P, and ribose-5P. Phosphoribosyl pyrophosphate (PRPP) formed from ribose-5P is an activated compound used in the biosynthesis of histidine and purine/pyrimidine nucleotides. This pathway map also shows the Entner-Doudoroff pathway where 6-P-gluconate is dehydrated and then cleaved into pyruvate and glyceraldehyde-3P.

## Pentose phosphate pathway (Pentose phosphate cycle) (module M00004, complete in this genome)
1. beta-D-Glucose 6-phosphate => D-Glucono-1,5-lactone 6-phosphate. beta-D-Glucose 6-phosphate + NADP+ <=> D-Glucono-1,5-lactone 6-phosphate + NADPH + H+ (R02736, EC 1.1.1.363, 1.1.1.49). Catalysed by glucose-6-phosphate 1-dehydrogenase: XU06_14150. Alternatively: beta-D-Glucose 6-phosphate + NAD+ <=> D-Glucono-1,5-lactone 6-phosphate + NADH + H+ (R10907, EC 1.1.1.363). Catalysed by glucose-6-phosphate 1-dehydrogenase: XU06_14150.
2. D-Glucono-1,5-lactone 6-phosphate => 6-Phospho-D-gluconate. D-Glucono-1,5-lactone 6-phosphate + H2O <=> 6-Phospho-D-gluconate (R02035, EC 3.1.1.31). Catalysed by 6-phosphogluconolactonase: XU06_14140.
3. 6-Phospho-D-gluconate => D-Ribulose 5-phosphate. 6-Phospho-D-gluconate + NADP+ <=> D-Ribulose 5-phosphate + CO2 + NADPH + H+ (R01528, EC 1.1.1.44). Catalysed by 6-phosphogluconate dehydrogenase: XU06_00015, XU06_14440. Alternatively: 6-Phospho-D-gluconate + NAD+ <=> D-Ribulose 5-phosphate + CO2 + NADH + H+ (R10221, EC 1.1.1.343). Catalysed by 6-phosphogluconate dehydrogenase: XU06_00015, XU06_14440.
4. D-Ribulose 5-phosphate <=> D-Xylulose 5-phosphate (R01529, EC 5.1.3.1). Catalysed by ribulose-phosphate 3-epimerase: XU06_14030.
5. From the product of step 3: D-Ribulose 5-phosphate <=> D-Ribose 5-phosphate. D-Ribose 5-phosphate <=> D-Ribulose 5-phosphate (R01056, EC 5.3.1.6). Catalysed by ribose 5-phosphate isomerase B: XU06_17855.
6. D-Ribose 5-phosphate + D-Xylulose 5-phosphate <=> Sedoheptulose 7-phosphate + D-Glyceraldehyde 3-phosphate. Sedoheptulose 7-phosphate + D-Glyceraldehyde 3-phosphate <=> D-Ribose 5-phosphate + D-Xylulose 5-phosphate (R01641, EC 2.2.1.1). Catalysed by transketolase: XU06_14160.
7. Sedoheptulose 7-phosphate + D-Glyceraldehyde 3-phosphate <=> D-Erythrose 4-phosphate + D-Fructose 6-phosphate (R08575, EC 2.2.1.2). Catalysed by transaldolase: XU06_14155.
8. D-Erythrose 4-phosphate + D-Xylulose 5-phosphate <=> D-Fructose 6-phosphate + D-Glyceraldehyde 3-phosphate. D-Fructose 6-phosphate + D-Glyceraldehyde 3-phosphate <=> D-Erythrose 4-phosphate + D-Xylulose 5-phosphate (R01067, EC 2.2.1.1). Catalysed by transketolase: XU06_14160.
9. D-Fructose 6-phosphate <=> alpha-D-Glucose 6-phosphate. alpha-D-Glucose 6-phosphate <=> D-Fructose 6-phosphate (R13199, EC 5.3.1.9). Catalysed by glucose-6-phosphate isomerase: XU06_20995.
10. alpha-D-Glucose 6-phosphate <=> beta-D-Glucose 6-phosphate (R02739, EC 5.3.1.9). Catalysed by glucose-6-phosphate isomerase: XU06_20995.

## Formaldehyde assimilation, ribulose monophosphate pathway (module M00345, partly present)
1. D-Ribulose 5-phosphate + Formaldehyde <=> D-arabino-Hex-3-ulose 6-phosphate. Reaction R05338. No gene is listed for this step.
2. D-arabino-Hex-3-ulose 6-phosphate <=> D-Fructose 6-phosphate. Reaction R05339. No gene is listed for this step.
3. D-Fructose 6-phosphate => D-Fructose 1,6-bisphosphate. ATP + D-Fructose 6-phosphate <=> ADP + D-Fructose 1,6-bisphosphate (R00756, EC 2.7.1.11). Catalysed by ATP-dependent phosphofructokinase / diphosphate-dependent phosphofructokinase: XU06_11410.
4. D-Fructose 1,6-bisphosphate <=> D-Glyceraldehyde 3-phosphate. D-Fructose 1,6-bisphosphate <=> Glycerone phosphate + D-Glyceraldehyde 3-phosphate (R01068, EC 4.1.2.13). Catalysed by fructose-bisphosphate aldolase, class II: XU06_06920.

## Further reactions
D-Ribose 5-phosphate <=> 5-Phospho-alpha-D-ribose 1-diphosphate. ATP + D-Ribose 5-phosphate <=> AMP + 5-Phospho-alpha-D-ribose 1-diphosphate (R01049, EC 2.7.6.1). Catalysed by ribose-phosphate pyrophosphokinase: XU06_20360.
D-Xylulose 5-phosphate => D-Glyceraldehyde 3-phosphate. D-Xylulose 5-phosphate + Orthophosphate <=> Acetyl phosphate + D-Glyceraldehyde 3-phosphate + H2O (R01621, EC 4.1.2.9). Catalysed by xylulose-5-phosphate/fructose-6-phosphate phosphoketolase: XU06_18415.
D-Fructose 6-phosphate <=> D-Fructose 1,6-bisphosphate. Diphosphate + D-Fructose 6-phosphate <=> Orthophosphate + D-Fructose 1,6-bisphosphate (R00764, EC 2.7.1.90). Catalysed by ATP-dependent phosphofructokinase / diphosphate-dependent phosphofructokinase: XU06_11410.
D-Fructose 1,6-bisphosphate => D-Fructose 6-phosphate. D-Fructose 1,6-bisphosphate + H2O <=> D-Fructose 6-phosphate + Orthophosphate (R00762, EC 3.1.3.11). Catalysed by fructose-1,6-bisphosphatase II: XU06_19990.
alpha-D-Glucose 6-phosphate <=> beta-D-Fructose 6-phosphate (R02740, EC 5.3.1.9). Catalysed by glucose-6-phosphate isomerase: XU06_20995.
D-Gluconic acid => 6-Phospho-D-gluconate. ATP + D-Gluconic acid <=> ADP + 6-Phospho-D-gluconate (R01737, EC 2.7.1.12). Catalysed by gluconokinase: XU06_01455, XU06_25590.
D-Glucono-1,5-lactone => D-Gluconic acid. D-Glucono-1,5-lactone + H2O <=> D-Gluconic acid (R01519, EC 3.1.1.17). Catalysed by gluconolactonase: XU06_29050.
D-Ribose <=> D-Ribose 5-phosphate. ATP + D-Ribose <=> ADP + D-Ribose 5-phosphate (R01051, EC 2.7.1.15). Catalysed by ribokinase: XU06_17665.
alpha-D-Ribose 1-phosphate <=> D-Ribose 5-phosphate (R01057, EC 5.4.2.2). Catalysed by phosphoglucomutase: XU06_11100.
2-Deoxy-D-ribose 5-phosphate <=> D-Glyceraldehyde 3-phosphate. 2-Deoxy-D-ribose 5-phosphate <=> D-Glyceraldehyde 3-phosphate + Acetaldehyde (R01066, EC 4.1.2.4). Catalysed by deoxyribose-phosphate aldolase: XU06_07845.
Deoxyribose <=> 2-Deoxy-D-ribose 5-phosphate. 2-Deoxy-D-ribose 5-phosphate + ADP <=> Deoxyribose + ATP (R02750, EC 2.7.1.15). Catalysed by ribokinase: XU06_17665.

## Compounds on the reference map, across all species
Pyruvate; D-Glucose; D-Fructose 6-phosphate; D-Ribose 5-phosphate; D-Glyceraldehyde 3-phosphate; 5-Phospho-alpha-D-ribose 1-diphosphate; D-Ribose; 3-Phospho-D-glycerate; D-Glucono-1,5-lactone; D-Ribulose 5-phosphate; 2-Dehydro-3-deoxy-D-gluconate; beta-D-Glucose; D-Xylulose 5-phosphate; D-Gluconic acid; D-Glycerate; D-Erythrose 4-phosphate; 6-Phospho-D-gluconate; D-Fructose 1,6-bisphosphate; D-Glyceraldehyde; alpha-D-Ribose 1-phosphate; 2-Phospho-D-glycerate; alpha-D-Glucose 6-phosphate; 2-Deoxy-D-ribose 1-phosphate; 2-Deoxy-D-ribose 5-phosphate; D-Ribose 1,5-bisphosphate; beta-D-Glucose 6-phosphate; D-Ribulose 1,5-bisphosphate; 6-Phospho-2-dehydro-D-gluconate; D-Glucono-1,5-lactone 6-phosphate; Deoxyribose; Sedoheptulose; 2-Amino-2-deoxy-D-gluconate; 2-Dehydro-3-deoxy-6-phospho-D-gluconate; Sedoheptulose 7-phosphate; D-arabino-Hex-3-ulose 6-phosphate; 2-Keto-D-gluconic acid; D-Glucosaminate-6-phosphate

## Modules complete in this genome
Pentose phosphate pathway (Pentose phosphate cycle) (M00004)
PRPP biosynthesis, ribose-5P => PRPP (M00005)
Pentose phosphate pathway, oxidative phase, glucose-6P => ribulose-5P (M00006)
Pentose phosphate pathway, non-oxidative phase, fructose-6P => ribose-5P (M00007)

## Related pathways
Glycolysis / Gluconeogenesis; Pentose and glucuronate interconversions; Galactose metabolism; Purine metabolism; Pyrimidine metabolism; Histidine metabolism; Glyoxylate and dicarboxylate metabolism; Vitamin B6 metabolism
